1321369.3 (emmamglass/PATHGENN): Taurine and hypotaurine metabolism
Organism: Staphylococcus aureus Bmb9393
3 reactions and 4 genes.
The model file names no subsystems; reactions are grouped by the subsystem or pathway that their identifiers have in BiGG, VMH, KEGG or MetaCyc, so a group may be only a fragment of its pathway.
The model names genes by KEGG entries, such as sau:SA0545. These are probably homologs, not this organism's own genes.

1. Acetyl-Coa:Phosphate Acetyltransferase (rxn34298_c), EC 2.3.1.8
   Phosphate + Acetyl-CoA <=> Acetylphosphate + CoA  (cytosol)
   Genes: sau:SA0545 or orh:Ornrh_2294

2. Acetate Kinase (Ec:2.7.2.1) (rxn34299_c), EC 2.7.2.15
   ATP + Acetate <=> ADP + Acetylphosphate  (cytosol)
   Genes: sam:MW1654

3. (5-L-Glutamyl)-Peptide:Taurine 5-Glutamyltransferase (rxn06025_c), EC 2.3.2.2
   Taurine + (5-L-Glutamyl)-peptide <=> 5-Glutamyl-taurine + Peptide  (cytosol)
   Genes: suk:SAA6008_00179

Genes: sau:SA0545, orh:Ornrh_2294, suk:SAA6008_00179, sam:MW1654